Methylglyoxal Metabolism in Escherichia coli str. K-12 substr. MG1655
Subsystem of iAF1260 with DNA polymerase gene associations (u003f/transcript2flux), a genome-scale metabolic model of Escherichia coli str. K-12 substr. MG1655. It holds 8 reactions and 8 genes.

1. Aminoacetoneoxygen oxidoreductase deaminating flavin containing, EC 1.4.3.21, 1.4.3.4, 1.4.3.6
   Aminoacetone + H2O + O2 → Hydrogen peroxide + Methylglyoxal + Ammonium  (cytosol)

2. aldose reductase methylglyoxal, EC 1.1.1, 1.1.1.-
   H + Methylglyoxal + Nicotinamide adenine dinucleotide phosphate reduced → Acetol + NADP+  (cytosol)
   Genes: dkgA [b3012] or dkgB [b0207] or yeaE [b1781] or gpr [b3001]

3. glyoxalase III, EC 4.2.1.130
   H2O + Methylglyoxal → H + D Lactate  (cytosol)

4. D LactaldehydeNAD 1 oxidoreductase, EC 1.1.1.21
   H + Methylglyoxal + Nicotinamide adenine dinucleotide reduced → D Lactaldehyde + NAD+  (cytosol)
   Genes: gldA [b3945]

5. lacaldehyde reductase R propane 1 2 diol forming, EC 1.1.1.77
   H + D Lactaldehyde + Nicotinamide adenine dinucleotide reduced ⇌ R Propane 1 2 diol + NAD+  (cytosol)

6. lactoylglutathione lyase, EC 4.4.1.5
   Reduced glutathione + Methylglyoxal → R S Lactoylglutathione  (cytosol)
   Genes: gloA [b1651]

7. hydroxyacylglutathione hydrolase, EC 3.1.2.6
   H2O + R S Lactoylglutathione → Reduced glutathione + H + D Lactate  (cytosol)
   Genes: gloB [b0212]

8. methylglyoxal synthase, EC 4.2.3.3
   Dihydroxyacetone phosphate → Methylglyoxal + Phosphate  (cytosol)
   Genes: mgsA [b0963]